PYR-TO-BUT-NADPH in an organism or community that the file does not name
Subsystem of filtered-Reactions.tbl (DriesClose/Validation-PaRMMoSaHN), a genome-scale metabolic model of an organism or community that the file does not name. It holds 3 reactions and 1 gene.

- H+ + NADPH + Acetoacetyl-CoA → NADP + (S)-3-Hydroxybutyryl-CoA in the cytosol. (S)-3-Hydroxybutanoyl-CoA:NADP+ oxidoreductase (EC 1.1.1.157), encoded by BCPNCO_13885. KEGG R01976; MetaNetX MNXR100565.
- 2 H+ + NADPH + Acetoacetyl-CoA → NADP + 3-Hydroxybutanoyl-CoA in the cytosol. (S)-3-Hydroxybutanoyl-CoA:NADP+ oxidoreductase (EC 1.1.1.157), encoded by BCPNCO_13885. KEGG R05576; MetaNetX MNXR109694.
- H+ + NADH + 3-Oxoadipyl-CoA → NAD + (3S)-3-Hydroxyadipyl-CoA in the cytosol. (S)-3-hydroxyacyl-CoA:NAD+ oxidoreductase (EC 1.1.1.35), encoded by BCPNCO_13885. KEGG R06941; MetaNetX MNXR100555.